A KEGG organism pathway
Organism: Staphylococcus arlettae (Prokaryotes > Bacteria > Bacilli > Staphylococcus) (part 2 of 2)
Genes are placed on KEGG's reference pathway by orthology. The organism may not use every step.

Further reactions
Ascorbate <=> L-Ascorbate 6-phosphate. Protein N(pi)-phospho-L-histidine + Ascorbate <=> Protein histidine + L-Ascorbate 6-phosphate (R07671, EC 2.7.1.194). Catalysed by ascorbate PTS system EIIA or EIIAB component: SAP2_03770; ascorbate PTS system EIIB component: SAP2_03780; ascorbate PTS system EIIC component: ulaA (SAP2_03790).
L-Ribulose 5-phosphate <=> D-Xylulose 5-phosphate (R05850, EC 5.1.3.4). Catalysed by L-ribulose-5-phosphate 4-epimerase: araD2 (SAP2_03290).
D-Galacturonate <=> D-Tagaturonate (R01983, EC 5.3.1.12). Catalysed by glucuronate isomerase: uxaC (SAP2_22430).
Oxaloacetate <=> Phosphoenolpyruvate. ATP + Oxaloacetate <=> ADP + Phosphoenolpyruvate + CO2 (R00341, EC 4.1.1.49). Catalysed by phosphoenolpyruvate carboxykinase (ATP): pckA (SAP2_10570).
Acetaldehyde <=> Acetate. Acetaldehyde + NAD+ + H2O <=> Acetate + NADH + H+ (R00710, EC 1.2.1.3). Catalysed by aldehyde dehydrogenase (NAD+): SAP2_02920, SAP2_08280.
Acetaldehyde <=> Acetate. Acetaldehyde + NADP+ + H2O <=> Acetate + NADPH + H+ (R00711, EC 1.2.1.-). Catalysed by aldehyde dehydrogenase: aldA (SAP2_02880).
Glycolaldehyde <=> Glycolate. Glycolaldehyde + NAD+ + H2O <=> Glycolate + NADH + H+ (R01333, EC 1.2.1.21). Catalysed by lactaldehyde dehydrogenase / glycolaldehyde dehydrogenase: SAP2_04960.
Glycolate <=> Glyoxylate. Glycolate + NAD+ <=> Glyoxylate + NADH + H+ (R00717, EC 1.1.1.26). Catalysed by glyoxylate reductase: SAP2_18830.
Pyruvate <=> Phosphoenolpyruvate. ATP + Pyruvate <=> ADP + Phosphoenolpyruvate (R00200, EC 2.7.1.40). Catalysed by pyruvate kinase: pyk (SAP2_11460).
Pyruvate <=> Acetyl-CoA. Pyruvate + CoA + NAD+ <=> Acetyl-CoA + CO2 + NADH + H+ (R00209, EC 1.2.1.104). Catalysed by pyruvate dehydrogenase E1 component subunit alpha: SAP2_17270; pyruvate dehydrogenase E1 component subunit beta: SAP2_17260; dihydrolipoyl dehydrogenase: SAP2_13320, SAP2_17240; pyruvate dehydrogenase E2 component (dihydrolipoyllysine-residue acetyltransferase): pdhC (SAP2_17250).
Succinate semialdehyde <=> Succinate. Succinate semialdehyde + NAD+ + H2O <=> Succinate + NADH + H+ (R00713, EC 1.2.1.16). Catalysed by succinate-semialdehyde dehydrogenase / glutarate-semialdehyde dehydrogenase: gabD.
Succinate semialdehyde <=> Succinate. Succinate semialdehyde + NADP+ + H2O <=> Succinate + NADPH + H+ (R00714, EC 1.2.1.16, 1.2.1.79). Catalysed by succinate-semialdehyde dehydrogenase / glutarate-semialdehyde dehydrogenase: gabD.
L-Glutamate <=> L-Glutamine. 2 L-Glutamate + NADP+ <=> L-Glutamine + 2-Oxoglutarate + NADPH + H+ (R00114, EC 1.4.1.13). Catalysed by glutamate synthase (NADPH) large chain: SAP2_23610; glutamate synthase (NADPH) small chain: gltD.
L-Glutamate <=> 2-Oxoglutarate. L-Glutamate + NAD+ + H2O <=> 2-Oxoglutarate + Ammonia + NADH + H+ (R00243, EC 1.4.1.2). Catalysed by glutamate dehydrogenase: SAP2_18550, SAP2_24390.
2-Oxoglutarate <=> Succinyl-CoA. 2-Oxoglutarate + CoA + NAD+ <=> Succinyl-CoA + CO2 + NADH + H+ (R08549, EC 1.2.1.105). Catalysed by 2-oxoglutarate dehydrogenase E1 component: odhA (SAP2_14190); dihydrolipoyl dehydrogenase: SAP2_13320, SAP2_17240; 2-oxoglutarate dehydrogenase E2 component (dihydrolipoamide succinyltransferase): odhB (SAP2_14200).
4-Aminobutanoate <=> Succinate semialdehyde. 4-Aminobutanoate + 2-Oxoglutarate <=> Succinate semialdehyde + L-Glutamate (R01648, EC 2.6.1.19). Catalysed by 4-aminobutyrate aminotransferase / (S)-3-amino-2-methylpropionate transaminase / 5-aminovalerate transaminase: gabT.
L-Glutamyl-tRNA(Glu) <=> (S)-4-Amino-5-oxopentanoate. L-Glutamyl-tRNA(Glu) + NADPH + H+ <=> (S)-4-Amino-5-oxopentanoate + tRNA(Glu) + NADP+ (R04109, EC 1.2.1.70). Catalysed by glutamyl-tRNA reductase: hemA (SAP2_11710).
(S)-4-Amino-5-oxopentanoate <=> 5-Aminolevulinate. 5-Aminolevulinate <=> (S)-4-Amino-5-oxopentanoate (R02272, EC 5.4.3.8). Catalysed by glutamate-1-semialdehyde 2,1-aminomutase: hemL2 (SAP2_09900), hemL1 (SAP2_11770).
5-Aminolevulinate <=> Porphobilinogen. 2 5-Aminolevulinate <=> Porphobilinogen + 2 H2O (R00036, EC 4.2.1.24). Catalysed by porphobilinogen synthase: hemB (SAP2_11760).
Porphobilinogen <=> Hydroxymethylbilane. 4 Porphobilinogen + H2O <=> Hydroxymethylbilane + 4 Ammonia (R00084, EC 2.5.1.61). Catalysed by hydroxymethylbilane synthase: hemC (SAP2_11740).
Hydroxymethylbilane <=> Uroporphyrinogen III. Hydroxymethylbilane <=> Uroporphyrinogen III + H2O (R03165, EC 4.2.1.75). Catalysed by uroporphyrinogen-III synthase: SAP2_11750.
Uroporphyrinogen III <=> Precorrin 2. 2 S-Adenosyl-L-methionine + Uroporphyrinogen III <=> 2 S-Adenosyl-L-homocysteine + Precorrin 2 (R03194, EC 2.1.1.107). Catalysed by uroporphyrin-III C-methyltransferase: SAP2_03000.
3-Phospho-D-glycerate <=> 3-Phosphonooxypyruvate. 3-Phospho-D-glycerate + NAD+ <=> 3-Phosphonooxypyruvate + NADH + H+ (R01513, EC 1.1.1.95). Catalysed by D-3-phosphoglycerate dehydrogenase / 2-oxoglutarate reductase: SAP2_11160.
D-Ribose 5-phosphate <=> 5-Phospho-alpha-D-ribose 1-diphosphate. ATP + D-Ribose 5-phosphate <=> AMP + 5-Phospho-alpha-D-ribose 1-diphosphate (R01049, EC 2.7.6.1). Catalysed by ribose-phosphate pyrophosphokinase: prs (SAP2_23330).
D-Lysine <=> 6-Amino-2-oxohexanoate. D-Lysine + 2-Oxo acid <=> 6-Amino-2-oxohexanoate + D-Amino acid (R02851, EC 2.6.1.21). Catalysed by D-alanine transaminase: dat (SAP2_10910).
L-Serine <=> O-Acetyl-L-serine. L-Serine + Acetyl-CoA <=> O-Acetyl-L-serine + CoA (R00586, EC 2.3.1.30). Catalysed by serine O-acetyltransferase: SAP2_23030.
Hydrogen sulfide + O-Acetyl-L-serine <=> Acetate + L-Cysteine. O-Acetyl-L-serine + Hydrogen sulfide <=> L-Cysteine + Acetate (R00897, EC 2.5.1.47). Catalysed by cysteine synthase: cysK (SAP2_23200).
L-Serine <=> 5,10-Methylenetetrahydromethanopterin. L-Serine + 5,6,7,8-Tetrahydromethanopterin <=> 5,10-Methylenetetrahydromethanopterin + Glycine + H2O (R09099, EC 2.1.2.1). Catalysed by glycine hydroxymethyltransferase: glyA.
2-Phospho-D-glycerate <=> 3-Phospho-D-glycerate (R01518, EC 5.4.2.11, 5.4.2.12). Catalysed by 2,3-bisphosphoglycerate-dependent phosphoglycerate mutase: gpmA (SAP2_05740), SAP2_24090; 2,3-bisphosphoglycerate-independent phosphoglycerate mutase: gpmI (SAP2_19880).
alpha-D-Glucose 6-phosphate <=> beta-D-Fructose 6-phosphate (R02740, EC 5.3.1.9). Catalysed by glucose-6-phosphate isomerase: pgi.
Formate <=> CO2. Formate + NAD+ <=> H+ + CO2 + NADH (R00519, EC 1.17.1.9). Catalysed by formate dehydrogenase: SAP2_01220; formate dehydrogenase major subunit: SAP2_06770.
2,3-Dihydroxytoluene <=> 2-Hydroxy-6-keto-2,4-heptadienoate. 2,3-Dihydroxytoluene + Oxygen <=> 2-Hydroxy-6-keto-2,4-heptadienoate (R04089, EC 1.13.11.2). Catalysed by catechol 2,3-dioxygenase: SAP2_04900, SAP2_16520.
D-Gluconic acid <=> 6-Phospho-D-gluconate. ATP + D-Gluconic acid <=> ADP + 6-Phospho-D-gluconate (R01737, EC 2.7.1.12). Catalysed by gluconokinase: SAP2_05120.
L-Aspartate 4-semialdehyde <=> (2S,4S)-4-Hydroxy-2,3,4,5-tetrahydrodipicolinate. L-Aspartate 4-semialdehyde + Pyruvate <=> (2S,4S)-4-Hydroxy-2,3,4,5-tetrahydrodipicolinate + H2O (R10147, EC 4.3.3.7). Catalysed by 4-hydroxy-tetrahydrodipicolinate synthase: dapA (SAP2_14410).
3-Hydroxypimeloyl-CoA <=> 3-Oxopimeloyl-CoA. 3-Hydroxypimeloyl-CoA + NAD+ <=> 3-Oxopimeloyl-CoA + NADH + H+ (R05305, EC 1.1.1.35). Catalysed by 3-hydroxyacyl-CoA dehydrogenase: SAP2_02760.
3-Oxopimeloyl-CoA <=> Glutaryl-CoA. 3-Oxopimeloyl-CoA + CoA <=> Glutaryl-CoA + Acetyl-CoA (R05586, EC 2.3.1.16). Catalysed by acetyl-CoA acyltransferase: SAP2_02750.
(S)-Allantoin <=> Allantoate. (S)-Allantoin + H2O <=> Allantoate (R02425, EC 3.5.2.5). Catalysed by allantoinase: SAP2_02360, SAP2_02370.
Ammonia <=> L-Glutamine. ATP + L-Glutamate + Ammonia <=> ADP + Orthophosphate + L-Glutamine (R00253, EC 6.3.1.2). Catalysed by glutamine synthetase: SAP2_15330.
(S)-Ureidoglycolate <=> Oxalureate. (S)-Ureidoglycolate + NAD+ <=> Oxalureate + NADH + H+ (R02935, EC 1.1.1.350). Catalysed by ureidoglycolate dehydrogenase (NAD+): allD_1 (SAP2_02420), allD_2 (SAP2_02430).
(S)-Ureidoglycolate <=> Oxalureate. (S)-Ureidoglycolate + NADP+ <=> Oxalureate + NADPH + H+ (R02936, EC 1.1.1.154). Catalysed by ureidoglycolate dehydrogenase (NAD+): allD_1, allD_2.
Allantoate <=> (S)-Ureidoglycine. Allantoate + H2O <=> (S)-Ureidoglycine + Ammonia + CO2 (R02423, EC 3.5.3.9). Catalysed by allantoate deiminase: SAP2_02400.
(S)-Ureidoglycine <=> (S)-Ureidoglycolate. (S)-Ureidoglycine + H2O <=> (S)-Ureidoglycolate + Ammonia (R05554, EC 3.5.3.26). Catalysed by (S)-ureidoglycine aminohydrolase: SAP2_02410.
3'-Phosphoadenylyl sulfate <=> Adenylyl sulfate. 3'-Phosphoadenylyl sulfate + H2O <=> Adenylyl sulfate + Orthophosphate (R00508, EC 3.1.3.7). Catalysed by bifunctional oligoribonuclease and PAP phosphatase NrnA: SAP2_11400.
O-Succinyl-L-homoserine + Hydrogen sulfide <=> L-Homocysteine + Succinate (R01288, EC 2.5.1.48). Catalysed by cystathionine gamma-synthase: SAP2_24810.
Carbamoyl phosphate <=> Ammonia + CO2. ATP + Ammonia + HCO3- <=> ADP + Carbamoyl phosphate + H2O (R00150, EC 2.7.2.2). Catalysed by carbamate kinase: SAP2_02470.
D-Glucose 1-phosphate <=> UDP-glucose. UTP + D-Glucose 1-phosphate <=> Diphosphate + UDP-glucose (R00289, EC 2.7.7.9). Catalysed by UTP--glucose-1-phosphate uridylyltransferase: gtaB_1 (SAP2_00520), gtaB_2 (SAP2_20750).
D-Fructose 1-phosphate <=> Glycerone phosphate. D-Fructose 1-phosphate <=> Glycerone phosphate + D-Glyceraldehyde (R02568, EC 4.1.2.13). Catalysed by fructose-bisphosphate aldolase, class I: fda; fructose-bisphosphate aldolase, class II: fba.
alpha-D-Glucose <=> beta-D-Glucose (R01602, EC 5.1.3.3). Catalysed by aldose 1-epimerase: SAP2_06440.
beta-D-Glucose <=> D-Glucono-1,5-lactone. beta-D-Glucose + NAD+ <=> D-Glucono-1,5-lactone + NADH + H+ (R01520, EC 1.1.1.47). Catalysed by glucose 1-dehydrogenase: SAP2_00810, SAP2_07280.
beta-D-Glucose <=> D-Glucono-1,5-lactone. beta-D-Glucose + NADP+ <=> D-Glucono-1,5-lactone + NADPH + H+ (R01521, EC 1.1.1.47). Catalysed by glucose 1-dehydrogenase: SAP2_00810, SAP2_07280.
beta-D-Glucose <=> beta-D-Glucose 6-phosphate. ATP + beta-D-Glucose <=> ADP + beta-D-Glucose 6-phosphate (R01600, EC 2.7.1.2). Catalysed by glucokinase: SAP2_13020.
alpha-D-Glucose <=> alpha-D-Glucose 6-phosphate. ATP + alpha-D-Glucose <=> ADP + alpha-D-Glucose 6-phosphate (R01786, EC 2.7.1.2). Catalysed by glucokinase: SAP2_13020.
D-Glucose 1-phosphate <=> alpha-D-Glucose 6-phosphate (R00959, EC 5.4.2.2). Catalysed by phosphoglucomutase: pgcA (SAP2_17700).
2-Deoxy-5-keto-D-gluconic acid 6-phosphate <=> Glycerone phosphate. 2-Deoxy-5-keto-D-gluconic acid 6-phosphate <=> 3-Oxopropanoate + Glycerone phosphate (R05378, EC 4.1.2.29). Catalysed by 6-phospho-5-dehydro-2-deoxy-D-gluconate aldolase: SAP2_01700.
Benzoyl phosphate <=> Benzoate. Benzoyl phosphate + H2O <=> Benzoate + Orthophosphate (R01421, EC 3.6.1.7). Catalysed by acylphosphatase: SAP2_14330.
D-Glucuronate <=> D-Fructuronate (R01482, EC 5.3.1.12). Catalysed by glucuronate isomerase: uxaC.
L-Homoserine <=> O-Phospho-L-homoserine. ATP + L-Homoserine <=> ADP + O-Phospho-L-homoserine (R01771, EC 2.7.1.39). Catalysed by homoserine kinase: thrB (SAP2_15130).
O-Phospho-L-homoserine <=> L-Threonine. O-Phospho-L-homoserine + H2O <=> L-Threonine + Orthophosphate (R01466, EC 4.2.3.1). Catalysed by threonine synthase: SAP2_15140.
L-Homoserine <=> L-Aspartate 4-semialdehyde. L-Homoserine + NAD+ <=> L-Aspartate 4-semialdehyde + NADH + H+ (R01773, EC 1.1.1.3). Catalysed by homoserine dehydrogenase: SAP2_15150.
L-Homoserine <=> L-Aspartate 4-semialdehyde. L-Homoserine + NADP+ <=> L-Aspartate 4-semialdehyde + NADPH + H+ (R01775, EC 1.1.1.3). Catalysed by homoserine dehydrogenase: SAP2_15150.
L-Homoserine <=> O-Succinyl-L-homoserine. Succinyl-CoA + L-Homoserine <=> CoA + O-Succinyl-L-homoserine (R01777, EC 2.3.1.46). Catalysed by homoserine O-acetyltransferase/O-succinyltransferase: SAP2_00140.
(S)-Lactaldehyde <=> (S)-Lactate. (S)-Lactaldehyde + NAD+ + H2O <=> (S)-Lactate + NADH + H+ (R01446, EC 1.2.1.22). Catalysed by lactaldehyde dehydrogenase / glycolaldehyde dehydrogenase: SAP2_04960.
(S)-Lactate <=> Pyruvate. (S)-Lactate + NAD+ <=> Pyruvate + NADH + H+ (R00703, EC 1.1.1.27). Catalysed by L-lactate dehydrogenase: ldh1 (SAP2_10780).
N-Succinyl-LL-2,6-diaminoheptanedioate <=> LL-2,6-Diaminoheptanedioate. N-Succinyl-LL-2,6-diaminoheptanedioate + H2O <=> Succinate + LL-2,6-Diaminoheptanedioate (R02734, EC 3.5.1.18). Catalysed by succinyl-diaminopimelate desuccinylase: SAP2_03610, SAP2_04630, SAP2_10900.
meso-2,6-Diaminoheptanedioate <=> L-Lysine. meso-2,6-Diaminoheptanedioate <=> L-Lysine + CO2 (R00451, EC 4.1.1.20). Catalysed by diaminopimelate decarboxylase: lysA (SAP2_14360).
Oxamate + Carbamoyl phosphate <=> Oxalureate. Carbamoyl phosphate + Oxamate <=> Orthophosphate + Oxalureate (R02937, EC 2.1.3.5). Catalysed by oxamate carbamoyltransferase subunit AllF: SAP2_02440.
D-Fructose <=> D-Fructose 1-phosphate. Protein N(pi)-phospho-L-histidine + D-Fructose <=> Protein histidine + D-Fructose 1-phosphate (R03232, EC 2.7.1.202). Catalysed by fructose PTS system EIIBC or EIIC component: SAP2_20720.
D-Allose 6-phosphate <=> D-Allulose 6-phosphate (R09030, EC 5.3.1.6). Catalysed by ribose 5-phosphate isomerase B: SAP2_06070.
7-Methyl-3-oxo-6-octenoyl-CoA <=> 5-Methylhex-4-enoyl-CoA + Acetyl-CoA. 7-Methyl-3-oxo-6-octenoyl-CoA + CoA <=> 5-Methylhex-4-enoyl-CoA + Acetyl-CoA (R08091, EC 2.3.1.16). Catalysed by acetyl-CoA acyltransferase: SAP2_02750.
5-Methyl-3-oxo-4-hexenoyl-CoA <=> 3-Methylcrotonyl-CoA. 5-Methyl-3-oxo-4-hexenoyl-CoA + CoA <=> 3-Methylcrotonyl-CoA + Acetyl-CoA (R08095, EC 2.3.1.16). Catalysed by acetyl-CoA acyltransferase: SAP2_02750.
2,3,4,5-Tetrahydrodipicolinate <=> (2S,4S)-4-Hydroxy-2,3,4,5-tetrahydrodipicolinate. 2,3,4,5-Tetrahydrodipicolinate + NAD+ + H2O <=> (2S,4S)-4-Hydroxy-2,3,4,5-tetrahydrodipicolinate + NADH + H+ (R04198, EC 1.17.1.8). Catalysed by 4-hydroxy-tetrahydrodipicolinate reductase: dapB (SAP2_14400).
2,3,4,5-Tetrahydrodipicolinate <=> (2S,4S)-4-Hydroxy-2,3,4,5-tetrahydrodipicolinate. 2,3,4,5-Tetrahydrodipicolinate + NADP+ + H2O <=> (2S,4S)-4-Hydroxy-2,3,4,5-tetrahydrodipicolinate + NADPH + H+ (R04199, EC 1.17.1.8). Catalysed by 4-hydroxy-tetrahydrodipicolinate reductase: dapB.
3-Sulfocatechol <=> 2-Hydroxymuconate. 3-Sulfocatechol + Oxygen + H2O <=> 2-Hydroxymuconate + Sulfite (R07795, EC 1.13.11.2). Catalysed by catechol 2,3-dioxygenase: SAP2_04900, SAP2_16520.
Chloroacetaldehyde <=> Chloroacetic acid. Chloroacetaldehyde + NAD+ + H2O <=> Chloroacetic acid + NADH + H+ (R05286, EC 1.2.1.3). Catalysed by aldehyde dehydrogenase (NAD+): SAP2_02920, SAP2_08280.
Chloroacetic acid <=> Glycolate. Chloroacetic acid + H2O <=> Glycolate + Hydrochloric acid (R05287, EC 3.8.1.2). Catalysed by 2-haloacid dehalogenase: dhlB (SAP2_04800).
trans-3-Chloroallyl aldehyde <=> trans-3-Chloroacrylic acid. trans-3-Chloroallyl aldehyde + H2O <=> trans-3-Chloroacrylic acid + 2 H+ (R05237, EC 1.2.1.3). Catalysed by aldehyde dehydrogenase (NAD+): SAP2_02920, SAP2_08280.
cis-3-Chloroallyl aldehyde <=> cis-3-Chloroacrylic acid. cis-3-Chloroallyl aldehyde + H2O <=> cis-3-Chloroacrylic acid + 2 H+ (R05238, EC 1.2.1.3). Catalysed by aldehyde dehydrogenase (NAD+): SAP2_02920, SAP2_08280.
3-Vinylcatechol <=> 2-Hydroxy-6-oxoocta-2,4,7-trienoate. 3-Vinylcatechol + Oxygen <=> 2-Hydroxy-6-oxoocta-2,4,7-trienoate (R05404, EC 1.13.11.2). Catalysed by catechol 2,3-dioxygenase: SAP2_04900, SAP2_16520.
Benzoylacetyl-CoA <=> Benzoyl-CoA. Benzoylacetyl-CoA + CoA <=> Benzoyl-CoA + Acetyl-CoA (R05506, EC 2.3.1.16). Catalysed by acetyl-CoA acyltransferase: SAP2_02750.
4-Chlorocatechol <=> 5-Chloro-2-hydroxymuconic semialdehyde. 4-Chlorocatechol + Oxygen <=> 5-Chloro-2-hydroxymuconic semialdehyde (R05406, EC 1.13.11.2). Catalysed by catechol 2,3-dioxygenase: SAP2_04900, SAP2_16520.
Lactoyl-CoA <=> (S)-Lactate. Lactoyl-CoA + Acetate <=> (S)-Lactate + Acetyl-CoA (R05508, EC 2.8.3.1). Catalysed by propionate CoA-transferase: SAP2_02790.
D-Mannonate <=> 2-Dehydro-3-deoxy-D-gluconate. D-Mannonate <=> 2-Dehydro-3-deoxy-D-gluconate + H2O (R05606, EC 4.2.1.8). Catalysed by mannonate dehydratase: uxuA (SAP2_22420).
scyllo-Inositol <=> 2,4,6/3,5-Pentahydroxycyclohexanone. scyllo-Inositol + NADP+ <=> 2,4,6/3,5-Pentahydroxycyclohexanone + NADPH + H+ (R09954, EC 1.1.1.-). Catalysed by scyllo-inositol 2-dehydrogenase (NADP+): SAP2_03430.
Methanesulfonic acid <=> Sulfite. Methanesulfonic acid + Reduced FMN + Oxygen <=> FMN + Sulfite + H2O + Formaldehyde (R10206, EC 1.14.14.34, 1.14.14.5). Catalysed by FMN reductase: SAP2_02820.
3,24-Dioxocholest-4-en-26-oyl-CoA <=> 3-Oxochol-4-en-24-oyl-CoA. 3,24-Dioxocholest-4-en-26-oyl-CoA + CoA <=> 3-Oxochol-4-en-24-oyl-CoA + Propanoyl-CoA (R13467, EC 2.3.1.16). Catalysed by acetyl-CoA acyltransferase: SAP2_02750.
3,22-Dioxochol-4-en-24-oyl-CoA <=> 3-Oxopregnene-20-carboxyl-CoA. 3,22-Dioxochol-4-en-24-oyl-CoA + CoA <=> 3-Oxopregnene-20-carboxyl-CoA + Acetyl-CoA (R13471, EC 2.3.1.16). Catalysed by acetyl-CoA acyltransferase: SAP2_02750.
3-[(3aS,4S,5R,7aS)-5-Hydroxy-7a-methyl-1-oxooctahydro-1H-inden-4-yl]-3-oxopropanoyl-CoA <=> (3aS,4S,5R,7aS)-5-Hydroxy-7a-methyl-1-oxooctahydro-1H-indene-4-carboxyl-CoA + Acetyl-CoA. 3-[(3aS,4S,5R,7aS)-5-Hydroxy-7a-methyl-1-oxooctahydro-1H-inden-4-yl]-3-oxopropanoyl-CoA + CoA <=> (3aS,4S,5R,7aS)-5-Hydroxy-7a-methyl-1-oxooctahydro-1H-indene-4-carboxyl-CoA + Acetyl-CoA (R13479, EC 2.3.1.16). Catalysed by acetyl-CoA acyltransferase: SAP2_02750.
9-Carboxy-6-methyl-3,7-dioxononanoyl-CoA <=> 7-Carboxy-4-methyl-5-oxoheptanoyl-CoA. 9-Carboxy-6-methyl-3,7-dioxononanoyl-CoA + CoA <=> 7-Carboxy-4-methyl-5-oxoheptanoyl-CoA + Acetyl-CoA (R13483, EC 2.3.1.16). Catalysed by acetyl-CoA acyltransferase: SAP2_02750.

The pathway described above: Microbial metabolism in diverse environments - Staphylococcus arlettae
KEGG pathway sarl01120

Modules complete in this genome
Formaldehyde assimilation, ribulose monophosphate pathway (M00345)
Pentose phosphate pathway (Pentose phosphate cycle) (M00004)
Pentose phosphate pathway, oxidative phase, glucose-6P => ribulose-5P (M00006)
Pentose phosphate pathway, non-oxidative phase, fructose-6P => ribose-5P (M00007)
Assimilatory sulfate reduction, sulfate => H2S (M00176)
Phosphate acetyltransferase-acetate kinase pathway, acetyl-CoA => acetate (M00579)
Pentose phosphate pathway, archaea, fructose-6P => ribose-5P (M00580)
